One subsystem of Model Exported from COBRA Toolbox (emilpaulitz/PCM), a genome-scale metabolic model of an organism or community that the file does not name: 55 reactions and 25 genes.

reaction | equation | compartment | EC | gene rule | PMID
D-Fructose-1,6-bisphosphate 1-phosphohydrolase | H2O, water + Fructose 1,6-bisphosphate + 4.18011 prot_G00721 → Orthophosphate + 2 H+, proton + D-Fructose 6-phosphate | chloroplast | 3.1.3.11 | ATIshikawa_3G49300 | -
D-glyceraldehyde-3-phosphate:NADP+ oxidoreductase (phosphorylating) | NADPH + H+, proton + 3-Phospho-D-glyceroyl phosphate + 0.0234215 prot_G00765 → NADP+ + Orthophosphate + Glyceraldehyde 3-phosphate | chloroplast | 1.2.1.13, 1.2.1.59 | ATIshikawa_3G35570 | -
D-glyceraldehyde-3-phosphate aldose-ketose-isomerase | Glyceraldehyde 3-phosphate + 0.00227774 prot_G00417 → glycerone phosphate | chloroplast | 5.3.1.1 | ATIshikawa_2G21240 | -
D-glyceraldehyde-3-phosphate aldose-ketose-isomerase (reversible) | glycerone phosphate + 0.00711163 prot_G00417 → Glyceraldehyde 3-phosphate | chloroplast | 5.3.1.1 | ATIshikawa_2G21240 | -
D-Fructose 6-phosphate:D-glyceraldehyde-3-phosphate glycolaldehyde transferase | D-Fructose 6-phosphate + Glyceraldehyde 3-phosphate + 0.173307 prot_G00529 → 2 H+, proton + Xylulose 5-phosphate + Erythrose 4-phosphate | chloroplast | 2.2.1.1 | ATIshikawa_2G44460 | -
D-glyceraldehyde-3-phosphate:NADP+ oxidoreductase (phosphorylating) | NADPH + H+, proton + 3-Phospho-D-glyceroyl phosphate + 0.0262377 prot_G00060 + 0.0236224 prot_G00351 → NADP+ + Orthophosphate + Glyceraldehyde 3-phosphate | chloroplast | 1.2.1.13, 1.2.1.59 | ATIshikawa_1G21850 and ATIshikawa_1G42270 | -
D-Fructose 6-phosphate:D-glyceraldehyde-3-phosphate glycolaldehyde transferase | D-Fructose 6-phosphate + Glyceraldehyde 3-phosphate + 0.173266 prot_G00751 → 2 H+, proton + Xylulose 5-phosphate + Erythrose 4-phosphate | chloroplast | 2.2.1.1 | ATIshikawa_3G55630 | -
D-glyceraldehyde-3-phosphate:NADP+ oxidoreductase (phosphorylating) | NADPH + H+, proton + 3-Phospho-D-glyceroyl phosphate + 0.0236224 prot_G00351 + 0.0234215 prot_G00765 → NADP+ + Orthophosphate + Glyceraldehyde 3-phosphate | chloroplast | 1.2.1.13, 1.2.1.59 | ATIshikawa_1G21850 and ATIshikawa_3G35570 | -
D-fructose-1,6-bisphosphate D-glyceraldehyde-3-phosphate-lyase (glycerone-phosphate-forming) (reversible) | 4 H+, proton + glycerone phosphate + Glyceraldehyde 3-phosphate + 1.22417 prot_G00534 → Fructose 1,6-bisphosphate | chloroplast | 4.1.2.13 | ATIshikawa_2G10610 | -
D-fructose-1,6-bisphosphate D-glyceraldehyde-3-phosphate-lyase (glycerone-phosphate-forming) | Fructose 1,6-bisphosphate + 0.151835 prot_G00534 → 4 H+, proton + glycerone phosphate + Glyceraldehyde 3-phosphate | chloroplast | 4.1.2.13 | ATIshikawa_2G10610 | -
D-glyceraldehyde-3-phosphate:NADP+ oxidoreductase (phosphorylating) | NADPH + H+, proton + 3-Phospho-D-glyceroyl phosphate + 0.0262377 prot_G00060 + 0.0234215 prot_G00765 → NADP+ + Orthophosphate + Glyceraldehyde 3-phosphate | chloroplast | 1.2.1.13, 1.2.1.59 | ATIshikawa_1G42270 and ATIshikawa_3G35570 | -
D-fructose-1,6-bisphosphate D-glyceraldehyde-3-phosphate-lyase (glycerone-phosphate-forming) (reversible) | 4 H+, proton + glycerone phosphate + Glyceraldehyde 3-phosphate + 1.24014 prot_G00442 → Fructose 1,6-bisphosphate | chloroplast | 4.1.2.13 | ATIshikawa_2G21410 | -
D-fructose-1,6-bisphosphate D-glyceraldehyde-3-phosphate-lyase (glycerone-phosphate-forming) | Fructose 1,6-bisphosphate + 0.153816 prot_G00442 → 4 H+, proton + glycerone phosphate + Glyceraldehyde 3-phosphate | chloroplast | 4.1.2.13 | ATIshikawa_2G21410 | -
D-Fructose 6-phosphate:D-glyceraldehyde-3-phosphate glycolaldehyde transferase (reversible) | 2 H+, proton + Xylulose 5-phosphate + Erythrose 4-phosphate + 0.173307 prot_G00529 → D-Fructose 6-phosphate + Glyceraldehyde 3-phosphate | chloroplast | 2.2.1.1 | ATIshikawa_2G44460 | -
D-fructose-1,6-bisphosphate D-glyceraldehyde-3-phosphate-lyase (glycerone-phosphate-forming) (reversible) | 4 H+, proton + glycerone phosphate + Glyceraldehyde 3-phosphate + 1.24274 prot_G01083 → Fructose 1,6-bisphosphate | chloroplast | 4.1.2.13 | ATIshikawa_4G46430 | -
D-fructose-1,6-bisphosphate D-glyceraldehyde-3-phosphate-lyase (glycerone-phosphate-forming) | Fructose 1,6-bisphosphate + 0.154139 prot_G01083 → 4 H+, proton + glycerone phosphate + Glyceraldehyde 3-phosphate | chloroplast | 4.1.2.13 | ATIshikawa_4G46430 | -
D-Fructose 6-phosphate:D-glyceraldehyde-3-phosphate glycolaldehyde transferase (reversible) | 2 H+, proton + Xylulose 5-phosphate + Erythrose 4-phosphate + 0.173266 prot_G00751 → D-Fructose 6-phosphate + Glyceraldehyde 3-phosphate | chloroplast | 2.2.1.1 | ATIshikawa_3G55630 | -
sedoheptulose 1,7-bisphosphate D-glyceraldehyde-3-phosphate-lyase (reversible) | glycerone phosphate + Erythrose 4-phosphate + 1.22417 prot_G00534 → Sedoheptulose 1,7-bisphosphate | chloroplast | 4.1.2.13 | ATIshikawa_2G10610 | -
sedoheptulose 1,7-bisphosphate D-glyceraldehyde-3-phosphate-lyase | Sedoheptulose 1,7-bisphosphate + 3264.44 prot_G00534 → glycerone phosphate + Erythrose 4-phosphate | chloroplast | 4.1.2.13 | ATIshikawa_2G10610 | -
sedoheptulose 1,7-bisphosphate D-glyceraldehyde-3-phosphate-lyase (reversible) | glycerone phosphate + Erythrose 4-phosphate + 1.24014 prot_G00442 → Sedoheptulose 1,7-bisphosphate | chloroplast | 4.1.2.13 | ATIshikawa_2G21410 | -
sedoheptulose 1,7-bisphosphate D-glyceraldehyde-3-phosphate-lyase | Sedoheptulose 1,7-bisphosphate + 3307.04 prot_G00442 → glycerone phosphate + Erythrose 4-phosphate | chloroplast | 4.1.2.13 | ATIshikawa_2G21410 | -
sedoheptulose 1,7-bisphosphate D-glyceraldehyde-3-phosphate-lyase (reversible) | glycerone phosphate + Erythrose 4-phosphate + 1.24274 prot_G01083 → Sedoheptulose 1,7-bisphosphate | chloroplast | 4.1.2.13 | ATIshikawa_4G46430 | -
sedoheptulose 1,7-bisphosphate D-glyceraldehyde-3-phosphate-lyase | Sedoheptulose 1,7-bisphosphate + 3313.98 prot_G01083 → glycerone phosphate + Erythrose 4-phosphate | chloroplast | 4.1.2.13 | ATIshikawa_4G46430 | -
Sedoheptulose 1,7-bisphosphate 1-phosphohydrolase | H2O, water + Sedoheptulose 1,7-bisphosphate + 2.33591 prot_G00840 → Orthophosphate + Sedoheptulose 7-phosphate | chloroplast | 3.1.3.11, 3.1.3.37 | ATIshikawa_3G51010 | -
D-Ribulose-5-phosphate 3-epimerase (reversible) | Xylulose 5-phosphate + 0.000975235 prot_G01194 → Ribulose 5-phosphate | chloroplast | 5.1.3.1 | ATIshikawa_5G59800 | -
D-Ribulose-5-phosphate 3-epimerase | Ribulose 5-phosphate + 0.000975235 prot_G01194 → Xylulose 5-phosphate | chloroplast | 5.1.3.1 | ATIshikawa_5G59800 | -
Ru5P kinase | Adenosine 5-triphosphate + Ribulose 5-phosphate + 0.0168559 prot_G00314 → Adenosine 5-diphosphate + H+, proton + Ribulose 1,5-bisphosphate | chloroplast | 2.7.1.19 | ATIshikawa_1G38720 | -
ATP:3-phospho-D-glycerate 1-phosphotransferase (reversible) | Adenosine 5-diphosphate + 3-Phospho-D-glyceroyl phosphate + 0.00435667 prot_G00344 → Adenosine 5-triphosphate + 3-Phosphoglycerate | chloroplast | 2.7.2.3 | ATIshikawa_1G51590 | -
ATP:3-phospho-D-glycerate 1-phosphotransferase | Adenosine 5-triphosphate + 3-Phosphoglycerate + 0.135432 prot_G00344 → Adenosine 5-diphosphate + 3-Phospho-D-glyceroyl phosphate | chloroplast | 2.7.2.3 | ATIshikawa_1G51590 | -
ATP:3-phospho-D-glycerate 1-phosphotransferase (reversible) | Adenosine 5-diphosphate + 3-Phospho-D-glyceroyl phosphate + 0.00436922 prot_G00750 → Adenosine 5-triphosphate + 3-Phosphoglycerate | chloroplast | 2.7.2.3 | ATIshikawa_3G21600 | -
ATP:3-phospho-D-glycerate 1-phosphotransferase | Adenosine 5-triphosphate + 3-Phosphoglycerate + 0.135823 prot_G00750 → Adenosine 5-diphosphate + 3-Phospho-D-glyceroyl phosphate | chloroplast | 2.7.2.3 | ATIshikawa_3G21600 | -
RuBisCO | H2O, water + Ribulose 1,5-bisphosphate + CO2, carbon dioxide + 1.14905 prot_G00201 + 2.51619 prot_G01541 → 2 H+, proton + 2 3-Phosphoglycerate + rubisco carboxylation/oxygenation constraint | chloroplast | 4.1.1.39 | ATIshikawa_CG10370 and ATIshikawa_1G59860 | -
RuBisCO | H2O, water + Ribulose 1,5-bisphosphate + CO2, carbon dioxide + 1.15339 prot_G01414 + 3.0458 prot_G01635 → 2 H+, proton + 2 3-Phosphoglycerate + rubisco carboxylation/oxygenation constraint | chloroplast | 4.1.1.39 | ATIshikawa_CG10610 and ATIshikawa_5G37810 | -
RuBisCO | H2O, water + Ribulose 1,5-bisphosphate + CO2, carbon dioxide + 1.15461 prot_G01517 + 3.0458 prot_G01635 → 2 H+, proton + 2 3-Phosphoglycerate + rubisco carboxylation/oxygenation constraint | chloroplast | 4.1.1.39 | ATIshikawa_CG10610 and ATIshikawa_5G37820 | -
RuBisCO | H2O, water + Ribulose 1,5-bisphosphate + CO2, carbon dioxide + 1.15224 prot_G01495 + 3.0458 prot_G01635 → 2 H+, proton + 2 3-Phosphoglycerate + rubisco carboxylation/oxygenation constraint | chloroplast | 4.1.1.39 | ATIshikawa_CG10610 and ATIshikawa_5G37830 | -
RuBisCO | H2O, water + Ribulose 1,5-bisphosphate + CO2, carbon dioxide + 1.15339 prot_G01414 + 3.0458 prot_G01644 → 2 H+, proton + 2 3-Phosphoglycerate + rubisco carboxylation/oxygenation constraint | chloroplast | 4.1.1.39 | ATIshikawa_CG10740 and ATIshikawa_5G37810 | -
RuBisCO | H2O, water + Ribulose 1,5-bisphosphate + CO2, carbon dioxide + 1.15461 prot_G01517 + 3.0458 prot_G01644 → 2 H+, proton + 2 3-Phosphoglycerate + rubisco carboxylation/oxygenation constraint | chloroplast | 4.1.1.39 | ATIshikawa_CG10740 and ATIshikawa_5G37820 | -
RuBisCO | H2O, water + Ribulose 1,5-bisphosphate + CO2, carbon dioxide + 1.15224 prot_G01495 + 3.0458 prot_G01644 → 2 H+, proton + 2 3-Phosphoglycerate + rubisco carboxylation/oxygenation constraint | chloroplast | 4.1.1.39 | ATIshikawa_CG10740 and ATIshikawa_5G37830 | -
RuBisCO | H2O, water + Ribulose 1,5-bisphosphate + CO2, carbon dioxide + 1.15339 prot_G01414 + 3.0458 prot_G01670 → 2 H+, proton + 2 3-Phosphoglycerate + rubisco carboxylation/oxygenation constraint | chloroplast | 4.1.1.39 | ATIshikawa_CG10890 and ATIshikawa_5G37810 | -
RuBisCO | H2O, water + Ribulose 1,5-bisphosphate + CO2, carbon dioxide + 1.15461 prot_G01517 + 3.0458 prot_G01670 → 2 H+, proton + 2 3-Phosphoglycerate + rubisco carboxylation/oxygenation constraint | chloroplast | 4.1.1.39 | ATIshikawa_CG10890 and ATIshikawa_5G37820 | -
RuBisCO | H2O, water + Ribulose 1,5-bisphosphate + CO2, carbon dioxide + 1.15224 prot_G01495 + 3.0458 prot_G01670 → 2 H+, proton + 2 3-Phosphoglycerate + rubisco carboxylation/oxygenation constraint | chloroplast | 4.1.1.39 | ATIshikawa_CG10890 and ATIshikawa_5G37830 | -
RuBisCO | H2O, water + Ribulose 1,5-bisphosphate + CO2, carbon dioxide + 1.15339 prot_G01414 + 3.0458 prot_G01538 → 2 H+, proton + 2 3-Phosphoglycerate + rubisco carboxylation/oxygenation constraint | chloroplast | 4.1.1.39 | ATIshikawa_CG11010 and ATIshikawa_5G37810 | -
RuBisCO | H2O, water + Ribulose 1,5-bisphosphate + CO2, carbon dioxide + 1.14905 prot_G00201 + 3.0458 prot_G01635 → 2 H+, proton + 2 3-Phosphoglycerate + rubisco carboxylation/oxygenation constraint | chloroplast | 4.1.1.39 | ATIshikawa_CG10610 and ATIshikawa_1G59860 | -
RuBisCO | H2O, water + Ribulose 1,5-bisphosphate + CO2, carbon dioxide + 1.15461 prot_G01517 + 3.0458 prot_G01538 → 2 H+, proton + 2 3-Phosphoglycerate + rubisco carboxylation/oxygenation constraint | chloroplast | 4.1.1.39 | ATIshikawa_CG11010 and ATIshikawa_5G37820 | -
RuBisCO | H2O, water + Ribulose 1,5-bisphosphate + CO2, carbon dioxide + 1.15224 prot_G01495 + 3.0458 prot_G01538 → 2 H+, proton + 2 3-Phosphoglycerate + rubisco carboxylation/oxygenation constraint | chloroplast | 4.1.1.39 | ATIshikawa_CG11010 and ATIshikawa_5G37830 | -
RuBisCO | H2O, water + Ribulose 1,5-bisphosphate + CO2, carbon dioxide + 1.15339 prot_G01414 + 3.0458 prot_G01608 → 2 H+, proton + 2 3-Phosphoglycerate + rubisco carboxylation/oxygenation constraint | chloroplast | 4.1.1.39 | ATIshikawa_CG11120 and ATIshikawa_5G37810 | -
RuBisCO | H2O, water + Ribulose 1,5-bisphosphate + CO2, carbon dioxide + 1.15461 prot_G01517 + 3.0458 prot_G01608 → 2 H+, proton + 2 3-Phosphoglycerate + rubisco carboxylation/oxygenation constraint | chloroplast | 4.1.1.39 | ATIshikawa_CG11120 and ATIshikawa_5G37820 | -
RuBisCO | H2O, water + Ribulose 1,5-bisphosphate + CO2, carbon dioxide + 1.15224 prot_G01495 + 3.0458 prot_G01608 → 2 H+, proton + 2 3-Phosphoglycerate + rubisco carboxylation/oxygenation constraint | chloroplast | 4.1.1.39 | ATIshikawa_CG11120 and ATIshikawa_5G37830 | -
RuBisCO | H2O, water + Ribulose 1,5-bisphosphate + CO2, carbon dioxide + 1.14905 prot_G00201 + 3.0458 prot_G01644 → 2 H+, proton + 2 3-Phosphoglycerate + rubisco carboxylation/oxygenation constraint | chloroplast | 4.1.1.39 | ATIshikawa_CG10740 and ATIshikawa_1G59860 | -
RuBisCO | H2O, water + Ribulose 1,5-bisphosphate + CO2, carbon dioxide + 1.14905 prot_G00201 + 3.0458 prot_G01670 → 2 H+, proton + 2 3-Phosphoglycerate + rubisco carboxylation/oxygenation constraint | chloroplast | 4.1.1.39 | ATIshikawa_CG10890 and ATIshikawa_1G59860 | -
RuBisCO | H2O, water + Ribulose 1,5-bisphosphate + CO2, carbon dioxide + 1.14905 prot_G00201 + 3.0458 prot_G01538 → 2 H+, proton + 2 3-Phosphoglycerate + rubisco carboxylation/oxygenation constraint | chloroplast | 4.1.1.39 | ATIshikawa_CG11010 and ATIshikawa_1G59860 | -
RuBisCO | H2O, water + Ribulose 1,5-bisphosphate + CO2, carbon dioxide + 1.14905 prot_G00201 + 3.0458 prot_G01608 → 2 H+, proton + 2 3-Phosphoglycerate + rubisco carboxylation/oxygenation constraint | chloroplast | 4.1.1.39 | ATIshikawa_CG11120 and ATIshikawa_1G59860 | -
RuBisCO | H2O, water + Ribulose 1,5-bisphosphate + CO2, carbon dioxide + 1.15339 prot_G01414 + 2.51619 prot_G01541 → 2 H+, proton + 2 3-Phosphoglycerate + rubisco carboxylation/oxygenation constraint | chloroplast | 4.1.1.39 | ATIshikawa_CG10370 and ATIshikawa_5G37810 | -
RuBisCO | H2O, water + Ribulose 1,5-bisphosphate + CO2, carbon dioxide + 1.15461 prot_G01517 + 2.51619 prot_G01541 → 2 H+, proton + 2 3-Phosphoglycerate + rubisco carboxylation/oxygenation constraint | chloroplast | 4.1.1.39 | ATIshikawa_CG10370 and ATIshikawa_5G37820 | -
RuBisCO | H2O, water + Ribulose 1,5-bisphosphate + CO2, carbon dioxide + 1.15224 prot_G01495 + 2.51619 prot_G01541 → 2 H+, proton + 2 3-Phosphoglycerate + rubisco carboxylation/oxygenation constraint | chloroplast | 4.1.1.39 | ATIshikawa_CG10370 and ATIshikawa_5G37830 | -

Genes: ATIshikawa_3G49300, ATIshikawa_2G21240, ATIshikawa_3G35570, ATIshikawa_1G21850, ATIshikawa_1G42270, ATIshikawa_2G44460, ATIshikawa_3G55630, ATIshikawa_2G10610, ATIshikawa_2G21410, ATIshikawa_4G46430, ATIshikawa_1G51590, ATIshikawa_3G21600, ATIshikawa_5G59800, ATIshikawa_3G51010, ATIshikawa_CG10370, ATIshikawa_1G59860, ATIshikawa_CG10610, ATIshikawa_5G37810, ATIshikawa_5G37820, ATIshikawa_5G37830, ATIshikawa_CG10740, ATIshikawa_CG10890, ATIshikawa_CG11010, ATIshikawa_CG11120, ATIshikawa_1G38720

Subsystem: MetaCyc:Calvin-Benson-Bassham cycle